One subsystem of P1_F7 (Mvgnu/glyclact), a genome-scale metabolic model of an organism or community that the file does not name: 35 reactions and 18 genes.
The model file names no subsystems; reactions are grouped by the subsystem or pathway that their identifiers have in BiGG, VMH, KEGG or MetaCyc, so a group may be only a fragment of its pathway.

1. Acetyl-CoA C-acetyltransferase, EC 2.3.1.9
   2 Acetyl-CoA <-> Acetoacetyl-CoA + CoA  (cytosol)
   Genes: GPOEDKCD_00306 or GPOEDKCD_01411
   Rhea 21036, 21037; KEGG R00238; MetaNetX MNXR95194

2. Acetyl-CoA C-acyltransferase (hexanoyl-CoA) (r), EC 2.3.1.9
   Acetyl-CoA + Hexanoyl-CoA (n-C6:0CoA) <-> 3-Oxooctanoyl-CoA + CoA  (cytosol)
   Genes: GPOEDKCD_03199
   MetaNetX MNXR95197

3. 3-hydroxyacyl-CoA dehydrogenase (3-oxooctanoyl-CoA), EC 1.1.1.211, 1.1.1.35
   3-Oxooctanoyl-CoA + H+ + NADH <-> (S)-3-Hydroxyoctanoyl-CoA + NAD+  (cytosol)
   Genes: GPOEDKCD_03200
   Rhea 31195, 31196; KEGG R04745; MetaNetX MNXR100544

4. 3-hydroxyacyl-CoA dehydratase (3-hydroxyoctanoyl-CoA), EC 4.2.1.17, 4.2.1.74
   (S)-3-Hydroxyoctanoyl-CoA <-> H2O + Trans-Oct-2-enoyl-CoA  (cytosol)
   Genes: GPOEDKCD_00456 or GPOEDKCD_02291 or GPOEDKCD_03280
   Rhea 31199, 31200; KEGG R04746; MetaNetX MNXR97888

5. Acyl-CoA dehydrogenase (octanoyl-CoA), EC 1.3.3.6, 1.3.8.7, 1.3.8.8, 1.3.99.-, 1.3.99.3
   FAD + Octanoyl-CoA (n-C8:0CoA) <-> FADH2 + Trans-Oct-2-enoyl-CoA  (cytosol)
   Rhea 30943, 30944; KEGG R03777; MetaNetX MNXR95304

6. Acetyl-CoA C-acyltransferase (octanoyl-CoA) (r), EC 2.3.1.16, 2.3.1.9
   Acetyl-CoA + Octanoyl-CoA (n-C8:0CoA) <-> 3-Oxodecanoyl-CoA + CoA  (cytosol)
   Genes: GPOEDKCD_03199
   Rhea 31087, 31088; KEGG R03778; MetaNetX MNXR95198

7. 3-hydroxyacyl-CoA dehydrogenase (3-oxodecanoyl-CoA), EC 1.1.1.211, 1.1.1.35
   3-Oxodecanoyl-CoA + H+ + NADH <-> (S)-3-Hydroxydecanoyl-CoA + NAD+  (cytosol)
   Genes: GPOEDKCD_03200
   Rhea 31187, 31188; KEGG R04743; MetaNetX MNXR100545

8. 3-hydroxyacyl-CoA dehydratase (3-hydroxydecanoyl-CoA), EC 4.2.1.17, 4.2.1.74
   (S)-3-Hydroxydecanoyl-CoA <-> Trans-Dec-2-enoyl-CoA + H2O  (cytosol)
   Genes: GPOEDKCD_00456 or GPOEDKCD_02291 or GPOEDKCD_03280
   Rhea 31191, 31192; KEGG R04744; MetaNetX MNXR97889

9. Acyl-CoA dehydrogenase (decanoyl-CoA), EC 1.3.99.3
   Decanoyl-CoA (n-C10:0CoA) + FAD <-> Trans-Dec-2-enoyl-CoA + FADH2  (cytosol)
   MetaNetX MNXR95298

10. Acetyl-CoA C-acyltransferase (decanoyl-CoA) (r), EC 2.3.1.9
   Acetyl-CoA + Decanoyl-CoA (n-C10:0CoA) <-> 3-Oxododecanoyl-CoA + CoA  (cytosol)
   Genes: GPOEDKCD_00306
   MetaNetX MNXR95199

11. 3-hydroxyacyl-CoA dehydrogenase (3-oxododecanoyl-CoA), EC 1.1.1.211, 1.1.1.35
   3-Oxododecanoyl-CoA + H+ + NADH <-> (S)-3-Hydroxydodecanoyl-CoA + NAD+  (cytosol)
   Genes: GPOEDKCD_03200
   Rhea 31179, 31180; KEGG R04741; MetaNetX MNXR100546

12. 3-hydroxyacyl-CoA dehydratase (3-hydroxydodecanoyl-CoA), EC 4.2.1.17, 4.2.1.74
   (S)-3-Hydroxydodecanoyl-CoA <-> Trans-Dodec-2-enoyl-CoA + H2O  (cytosol)
   Genes: GPOEDKCD_03280
   Rhea 31075, 31076; KEGG R04170; MetaNetX MNXR97890

13. Acetyl-CoA C-acyltransferase (tetradecanoyl-CoA) (r), EC 2.3.1.155, 2.3.1.16, 2.3.1.9
   Acetyl-CoA + Tetradecanoyl-CoA (n-C14:0CoA) <-> 3-Oxohexadecanoyl-CoA + CoA  (cytosol)
   Genes: GPOEDKCD_03199
   Rhea 18161, 18162; KEGG R03991; MetaNetX MNXR95203

14. 3-hydroxyacyl-CoA dehydrogenase (3-oxohexadecanoyl-CoA), EC 1.1.1.211, 1.1.1.35
   3-Oxohexadecanoyl-CoA + H+ + NADH <-> (S)-3-Hydroxyhexadecanoyl-CoA + NAD+  (cytosol)
   Genes: GPOEDKCD_03200
   Rhea 31159, 31160; KEGG R04737; MetaNetX MNXR100548

15. 3-hydroxyacyl-CoA dehydratase (3-hydroxyhexadecanoyl-CoA), EC 4.2.1.17, 4.2.1.74
   (S)-3-Hydroxyhexadecanoyl-CoA <-> H2O + Trans-Hexadec-2-enoyl-CoA  (cytosol)
   Genes: GPOEDKCD_00456 or GPOEDKCD_02291 or GPOEDKCD_03280
   Rhea 31163, 31164; KEGG R04738; MetaNetX MNXR97892

16. Acyl-CoA dehydrogenase (hexadecanoyl-CoA), EC 1.3.3.6, 1.3.8.7, 1.3.8.8, 1.3.8.9, 1.3.99.-, 1.3.99.3
   FAD + Palmitoyl-CoA (n-C16:0CoA) <-> FADH2 + Trans-Hexadec-2-enoyl-CoA  (cytosol)
   Rhea 30747, 30748; KEGG R01279; MetaNetX MNXR95301

17. 3-cis-2-trans-enoyl-CoA isomerase, EC 5.3.3.8
   Hexadecenoyl-CoA (n-C16:1CoA) <-> Trans-Hexadec-2-enoyl-CoA  (cytosol)
   Genes: GPOEDKCD_03280
   MetaNetX MNXR96941

18. Acetyl-CoA carboxylase, EC 6.4.1.2
   Acetyl-CoA + ATP + Bicarbonate -> ADP + H+ + Malonyl CoA + Phosphate  (cytosol)
   Genes: GPOEDKCD_00046 or GPOEDKCD_02288 or (GPOEDKCD_00080 and GPOEDKCD_00081 and GPOEDKCD_00508 and GPOEDKCD_00509 and GPOEDKCD_01925)
   Rhea 11308, 11309; KEGG R00742; MetaNetX MNXR95219

19. Malonyl-CoA-ACP transacylase, EC 2.3.1.-, 2.3.1.0, 2.3.1.39, 2.3.1.85, 2.3.1.86
   Acyl carrier protein + Malonyl CoA <-> CoA + Malonyl-[acyl-carrier protein]  (cytosol)
   Genes: GPOEDKCD_01760
   KEGG R01626; MetaNetX MNXR101421

20. Acyl-CoA dehydrogenase (octadecanoyl-CoA)
   FAD + Stearoyl-CoA (n-C18:0CoA) <-> FADH2 + Trans-Octadec-2-enoyl-CoA  (cytosol)
   Rhea 40843, 40844; MetaNetX MNXR95317

21. 3-cis-2-trans-enoyl-CoA isomerase, EC 5.3.3.8
   Octadecenoyl-CoA (n-C18:1CoA) <-> Trans-Octadec-2-enoyl-CoA  (cytosol)
   Genes: GPOEDKCD_03280
   MetaNetX MNXR96942

22. 3-hydroxyacyl-CoA dehydratase (3-hydroxyoctadecanoyl-CoA), EC 4.2.1.134, 4.2.1.17
   (S)-3-Hydroxyoctadecanoyl-CoA <-> H2O + Trans-Octadec-2-enoyl-CoA  (cytosol)
   Genes: GPOEDKCD_03280
   MetaNetX MNXR97893

23. Acetyl-CoA:oxalate CoA-transferase
   Acetyl-CoA + Oxalate <-> Acetate + Oxalyl-CoA  (cytosol)
   Genes: GPOEDKCD_02152

24. 3-cis-2-trans-enoyl-CoA isomerase, EC 5.3.3.8
   Tetradecenoyl-CoA (n-C14:1CoA) <-> Trans-Tetradec-2-enoyl-CoA  (cytosol)
   Genes: GPOEDKCD_03280
   MetaNetX MNXR96940

25. 3-hydroxyacyl-CoA dehydratase (3-hydroxytetradecanoyl-CoA), EC 4.2.1.17, 4.2.1.74
   (S)-3-Hydroxytetradecanoyl-CoA <-> H2O + Trans-Tetradec-2-enoyl-CoA  (cytosol)
   Genes: GPOEDKCD_00456 or GPOEDKCD_02291 or GPOEDKCD_03280
   Rhea 31171, 31172; KEGG R04740; MetaNetX MNXR97891

26. 3-hydroxyacyl-CoA dehydratase (3-hydroxybutanoyl-CoA), EC 4.2.1.150, 4.2.1.17, 4.2.1.55
   (S)-3-Hydroxybutanoyl-CoA <-> Crotonoyl-CoA + H2O  (cytosol)
   Genes: GPOEDKCD_03280
   Rhea 26558, 26559; KEGG R03026; MetaNetX MNXR97883

27. Acyl-CoA dehydrogenase (butanoyl-CoA)
   Crotonoyl-CoA + FADH2 -> Butanoyl-CoA + FAD  (cytosol)
   Genes: GPOEDKCD_00454 or GPOEDKCD_01413

28. Acetyl-CoA C-acyltransferase (butanoyl-CoA) (r), EC 2.3.1.16, 2.3.1.9
   Acetyl-CoA + Butanoyl-CoA <-> 3-Oxohexanoyl-CoA + CoA  (cytosol)
   Genes: GPOEDKCD_03199
   Rhea 31111, 31112; KEGG R01177; MetaNetX MNXR95196

29. 3-hydroxyacyl-CoA dehydrogenase (3-oxohexanoyl-CoA), EC 1.1.1.211, 1.1.1.35
   3-Oxohexanoyl-CoA + H+ + NADH <-> (S)-3-Hydroxyhexanoyl-CoA + NAD+  (cytosol)
   Genes: GPOEDKCD_03200
   Rhea 31143, 31144; KEGG R04748; MetaNetX MNXR100543

30. 3-hydroxyacyl-CoA dehydratase (3-hydroxyhexanoyl-CoA), EC 4.2.1.17, 4.2.1.74
   (S)-3-Hydroxyhexanoyl-CoA <-> H2O + Trans-Hex-2-enoyl-CoA  (cytosol)
   Genes: GPOEDKCD_00456 or GPOEDKCD_02291 or GPOEDKCD_03280
   Rhea 30547, 30548; KEGG R04749; MetaNetX MNXR97886

31. Acyl-CoA dehydrogenase (butanoyl-CoA), EC 1.3.3.6, 1.3.8.1, 1.3.8.7, 1.3.99.-, 1.3.99.3
   Butanoyl-CoA + FAD -> Crotonoyl-CoA + FADH2  (cytosol)
   Rhea 24004, 24005; KEGG R01175; MetaNetX MNXR95302

32. 3-hydroxyacyl-CoA dehydrogenase (3-oxotetradecanoyl-CoA), EC 1.1.1.211, 1.1.1.35
   3-Oxotetradecanoyl-CoA + H+ + NADH <-> (S)-3-Hydroxytetradecanoyl-CoA + NAD+  (cytosol)
   Genes: GPOEDKCD_03200
   Rhea 31167, 31168; KEGG R04739; MetaNetX MNXR100547

33. Acetyl-CoA C-acyltransferase (3-oxovaleryl-CoA)
   Acetyl-CoA + Propanoyl-CoA <-> 3-Ocopentanoyl-CoA + CoA  (cytosol)
   MetaNetX MNXR105195

34. 3-hydroxyacyl-CoA dehydrogenase (3-hydroxyacyl-CoA dehydrogenase (3-oxovaleryl-CoA))
   3-Ocopentanoyl-CoA + H+ + NADH <-> 3-Hydroxypentoyl-CoA + NAD+  (cytosol)
   MetaNetX MNXR100745

35. 3-hydroxyacyl-CoA dehydratase (3-hydroxypentanoyl-CoA)
   3-Hydroxypentoyl-CoA <-> H2O + Pent-2-enoyl-CoA  (cytosol)
   Genes: GPOEDKCD_03280
   MetaNetX MNXR105198

Subsystem: Membrane Lipid Metabolism